De Novo Triacylglycerol Biosynthesis TG(14:0/14:0/22:4(7Z,10Z,13Z,16Z)) (SMP0016212, PW017087)

Organism: Homo sapiens
Category: Metabolic

Description
A triglyceride (TG, triacylglycerol, TAG, or triacylglyceride) is an ester derived from glycerol and three fatty acids. Triglycerides are the main constituents of body fat in humans and other animals, as well as vegetable fat. They are also present in the blood to enable the bidirectional transference of adipose fat and blood glucose from the liver, and are a major component of human skin oils. (Wikipedia) De novo biosynthesis of triglycerides is also known as the phosphatidic acid pathway, and it is mainly associated with the liver and adipose tissue. All membrane-localized enzymes are coloured dark green in the image. First, dihydroxyacetone phosphate (or glycerone phosphate) from glycolysis is used by the cytosolic enzyme glycerol-3-phosphate dehydrogenase [NAD(+)] to synthesize sn-glycerol 3-phosphate. Second, the mitochondrial outer membrane enzyme glycerol-3-phosphate acyltransferase esterifies an acyl-group to the sn-1 position of sn-glycerol 3-phosphate to form 1-acyl-sn-glycerol 3-phosphate (lysophosphatidic acid or LPA). The next three steps are localized to the endoplasmic reticulum membrane. The enzyme 1-acyl-sn-glycerol-3-phosphate acyltransferase converts LPA into phosphatidic acid (1,2-diacyl-sn-glycerol 3-phosphate) by esterifying an acyl-group to the sn-2 position of the glycerol backbone. Next, magnesium-dependent phosphatidate phosphatase catalyzes the conversion of phosphatidic acid into diacylglycerol. Last, the enzyme diacylglycerol O-acyltransferase synthesizes triacylglycerol from diacylglycerol and a fatty acyl-CoA.

Reactions
1. NADH + Dihydroxyacetone phosphate + Hydrogen Ion => NAD + Glycerol 3-phosphate; catalyst: Glycerol-3-phosphate dehydrogenase [NAD(+)], cytoplasmic (GPD1)
2. Tetradecanoyl-CoA + Glycerol 3-phosphate => Coenzyme A + LPA(14:0/0:0); catalyst: Glycerol-3-phosphate acyltransferase 1, mitochondrial (GPAM)
3. LPA(14:0/0:0) + Tetradecanoyl-CoA => Coenzyme A + PA(14:0/14:0); catalyst: 1-acyl-sn-glycerol-3-phosphate acyltransferase alpha (AGPAT1)
4. PA(14:0/14:0) + Water => DG(14:0/14:0/0:0) + Phosphate; catalyst: Phosphatidate phosphatase LPIN1 (LPIN1)
5. DG(14:0/14:0/0:0) + Adrenoyl-CoA => Coenzyme A + TG(14:0/14:0/22:4(7Z,10Z,13Z,16Z)); catalyst: Diacylglycerol O-acyltransferase 1 (DGAT1)

Linked pathways
Glycolysis via Dihydroxyacetone phosphate

Proteins
Glycerol-3-phosphate acyltransferase 1, mitochondrial (GPAM, Q9HCL2); Glycerol-3-phosphate dehydrogenase [NAD(+)], cytoplasmic (GPD1, P21695); 1-acyl-sn-glycerol-3-phosphate acyltransferase alpha (AGPAT1, Q99943); Diacylglycerol O-acyltransferase 1 (DGAT1, O75907); Phosphatidate phosphatase LPIN1 (LPIN1, Q14693)

Metabolites
Adrenoyl-CoA; Coenzyme A; DG(14:0/14:0/0:0); Dihydroxyacetone phosphate; Glycerol 3-phosphate; Hydrogen Ion; LPA(14:0/0:0); NAD; NADH; PA(14:0/14:0); Phosphate; TG(14:0/14:0/22:4(7Z,10Z,13Z,16Z)); Tetradecanoyl-CoA; Water

References
PMID 18238778, PMID 21873652, PMID 16214399, PMID 8944226, PMID 24549054, PMID 7772607, PMID 14702039, PMID 17974005